AGORA2 Haemophilus influenzae 86 028NP: Arginine and proline metabolism
Organism: Haemophilus influenzae 86 028NP
13 reactions and 16 genes.
Reactions are grouped by the subsystem they have in other AGORA2 strains.

1. acetylglutamate kinase, EC 2.7.2.8
   N-acetyl-L-glutamate(2-) + ATP → N-acetyl-L-gamma-glutamyl phosphate(3-) + ADP  (cytoplasm)

2. acetylornithine transaminase, EC 2.6.1.11
   N(2)-acetyl-L-ornithine + 2-Oxoglutarate ⇌ 2-acetamido-5-oxopentanoate + L-glutamate  (cytoplasm)

3. glutamate 5-kinase, EC 2.7.2.11
   ATP + L-glutamate → ADP + L-Glutamate 5-phosphate  (cytoplasm)
   Genes: 281310.6.994.peg

4. Glutamate-5-semialdehyde dehydrogenase, reversible, EC 1.2.1.41
   L-Glutamate 5-phosphate + proton + Nicotinamide adenine dinucleotide phosphate - reduced ⇌ L-Glutamate 5-semialdehyde + Nicotinamide adenine dinucleotide phosphate + hydrogenphosphate  (cytoplasm)
   Genes: 281310.6.1775.peg

5. Adenosylmethionine Decarboxylase, EC 4.1.1.50
   S-Adenosyl-L-methionine + proton → S-Adenosylmethioninamine + Carbon dioxide  (cytoplasm)

6. allophanate hydrolase, EC 3.5.1.54
   Allophanate + Water + 3 proton → 2 Carbon dioxide + 2 Ammonium  (cytoplasm)
   Genes: NTHI_RS09400 and NTHI_RS09405

7. Carbamate kinase
   ATP + Carbon dioxide + Ammonium → ADP + Carbamoyl phosphate + 2 proton  (cytoplasm)
   Genes: NTHI_RS03520

8. L-Erythro-4-Hydroxyglutamate:2-Oxoglutarate Aminotransferase, EC 2.6.1.1
   2-Oxoglutarate + erythro-4-hydroxy-L-glutamate(1-) → 4-hydroxy-2-oxoglutarate(2-) + L-glutamate  (cytoplasm)
   Genes: NTHI_RS06730

9. 2-dehydro-3-deoxy-phosphogluconate aldolase, EC 4.1.2.14
   4-hydroxy-2-oxoglutarate(2-) ⇌ glyoxylate + Pyruvate  (cytoplasm)
   Genes: NTHI_RS00245 and NTHI_RS00245

10. methylthioadenosine nucleosidase, EC 3.2.2.16
   5-Methylthioadenosine + Water → 5-Methylthio-D-ribose + Adenine  (cytoplasm)
   Genes: NTHI_RS06560 and NTHI_RS06560

11. L-ProlineNADP+ 5-oxidoreductase, EC 1.5.1.2
   Nicotinamide adenine dinucleotide phosphate + L-proline ⇌ 1-Pyrroline-5-carboxylate + 2 proton + Nicotinamide adenine dinucleotide phosphate - reduced  (cytoplasm)
   Genes: NTHI_RS02030

12. L-ProlineNAD+ 5-Oxidoreductase, EC 1.5.1.2, 1.5.99.8
   Nicotinamide adenine dinucleotide + L-proline → 1-Pyrroline-5-carboxylate + 2 proton + Nicotinamide adenine dinucleotide - reduced  (cytoplasm)
   Genes: NTHI_RS02030

13. urease, EC 3.5.1.5
   Water + 2 proton + Urea → Carbon dioxide + 2 Ammonium  (cytoplasm)
   Genes: (NTHI_RS03170 and NTHI_RS03165 and NTHI_RS03160) or (NTHI_RS03140 and NTHI_RS03150 and NTHI_RS03145 and NTHI_RS03155)